Escherichia coli str. K-12 substr. MG1655 (brsynth/galaxytools): genome-scale metabolic model of Escherichia coli str. K-12 substr. MG1655
File e_coli_iML1515.sbml in the GitHub repository brsynth/galaxytools.

The model has 2712 reactions, 1877 metabolites and 1515 genes. Metabolites by compartment: cytosol 1071, periplasm 465, extracellular space 341.

Subsystems (reactions, genes):
- Transport, Inner Membrane: 366, 299
- Exchange and demand reactions: 337, 0
- Transport, Outer Membrane Porin: 276, 9
- Glycerophospholipid Metabolism: 246, 24
- Alternate Carbon Metabolism: 233, 231
- Cofactor and Prosthetic Group Biosynthesis: 220, 184
- Nucleotide Salvage Pathway: 150, 99
- Cell Envelope Biosynthesis: 138, 58
- Inorganic Ion Transport and Metabolism: 118, 86
- Lipopolysaccharide Biosynthesis / Recycling: 72, 59
- Transport, Outer Membrane: 59, 27
- Oxidative Phosphorylation: 52, 103
- Membrane Lipid Metabolism: 43, 17
- Arginine and Proline Metabolism: 39, 41
- Murein Recycling: 38, 40
- Purine and Pyrimidine Biosynthesis: 29, 25
- Unassigned: 26, 36
- Tyrosine, Tryptophan, and Phenylalanine Metabolism: 24, 24
- Glycolysis/Gluconeogenesis: 23, 36
- Threonine and Lysine Metabolism: 20, 26
- Glycine and Serine Metabolism: 19, 21
- Methionine Metabolism: 19, 20
- Nitrogen Metabolism: 17, 19
- Valine, Leucine, and Isoleucine Metabolism: 16, 16
- Murein Biosynthesis: 15, 19
- Citric Acid Cycle: 14, 22
- Cysteine Metabolism: 14, 27
- Pentose Phosphate Pathway: 12, 14
- Pyruvate Metabolism: 10, 37
- Histidine Metabolism: 10, 9
- Alanine and Aspartate Metabolism: 9, 13
- Methylglyoxal Metabolism: 9, 10
- Folate Metabolism: 9, 10
- Anaplerotic Reactions: 8, 10
- Metabolite Repair: 8, 2
- Glutamate Metabolism: 6, 9
- Glyoxylate Metabolism: 5, 4
- Biomass and maintenance functions: 2, 2
- Reactions with no subsystem: 2, 0
- tRNA Charging: 1, 1

Biomass reaction E. coli biomass objective function (iML1515) - core - with 75.37 GAM estimate: 0.000223 10-Formyltetrahydrofolate [cytosol] + 2.6e-05 [2Fe-2S] iron-sulfur cluster [cytosol] + 0.000223 2-Octaprenyl-6-hydroxyphenol [cytosol] + 0.00026 [4Fe-4S] iron-sulfur cluster [cytosol] + 0.513689 L-Alanine [cytosol] + 0.000223 S-Adenosyl-L-methionine [cytosol] + 0.295792 L-Arginine [cytosol] + 0.241055 L-Asparagine [cytosol] + 0.241055 L-Aspartate [cytosol] + 75.5522 ATP [cytosol] + 2e-06 Biotin [cytosol] + 0.005205 Calcium [cytosol] + 0.005205 Chloride [cytosol] + 0.000576 Coenzyme A [cytosol] + 2.5e-05 Co2+ [cytosol] + 0.133508 CTP [cytosol] + 0.000709 Copper [cytosol] + 0.09158 L-Cysteine [cytosol] + 0.026166 DATP [cytosol] + 0.027017 DCTP [cytosol] + 0.027017 DGTP [cytosol] + 0.026166 DTTP [cytosol] + 0.000223 Flavin adenine dinucleotide oxidized [cytosol] + 0.006715 Fe2+ [cytosol] + 0.007808 Iron (Fe3+) [cytosol] + 0.26316 L-Glutamine [cytosol] + 0.26316 L-Glutamate [cytosol] + 0.612638 Glycine [cytosol] + 0.215096 GTP [cytosol] + 70.0288 H2O [cytosol] + 0.094738 L-Histidine [cytosol] + 0.290529 L-Isoleucine [cytosol] + 0.195193 Potassium [cytosol] + 0.019456 KDO(2)-lipid IV(A) [extracellular space] + 0.450531 L-Leucine [cytosol] + 0.343161 L-Lysine [cytosol] + 0.153686 L-Methionine [cytosol] + 0.008675 Magnesium [cytosol] + 0.000223 5,10-Methylenetetrahydrofolate [cytosol] + 0.000691 Manganese [cytosol] + 7e-06 Molybdate [cytosol] + 0.013894 Two disacharide linked murein units, pentapeptide crosslinked tetrapeptide (A2pm->D-ala) (middle of chain) [periplasm] + 0.001831 Nicotinamide adenine dinucleotide [cytosol] + 0.000447 Nicotinamide adenine dinucleotide phosphate [cytosol] + 0.013013 Ammonium [cytosol] + 0.000323 Nickel [cytosol] + 0.063814 Phosphatidylethanolamine (dihexadecanoyl, n-C16:0) [periplasm] + 0.075214 Phosphatidylethanolamine (dihexadec-9enoyl, n-C16:1) [periplasm] + 0.185265 L-Phenylalanine [cytosol] + 0.000223 Protoheme [cytosol] + 0.221055 L-Proline [cytosol] + 0.000223 Pyridoxal 5'-phosphate [cytosol] + 0.000223 Riboflavin [cytosol] + 0.215792 L-Serine [cytosol] + 0.000223 Siroheme [cytosol] + 0.004338 Sulfate [cytosol] + 9.8e-05 Succinyl-CoA [cytosol] + 0.000223 5,6,7,8-Tetrahydrofolate [cytosol] + 0.000223 Thiamine diphosphate [cytosol] + 0.253687 L-Threonine [cytosol] + 0.056843 L-Tryptophan [cytosol] + 0.137896 L-Tyrosine [cytosol] + 5.5e-05 Undecaprenyl diphosphate [cytosol] + 0.144104 UTP [cytosol] + 0.423162 L-Valine [cytosol] + 0.000341 Zinc [cytosol] => 75.3772 ADP [cytosol] + 75.3772 H+ [cytosol] + 75.3732 Phosphate [cytosol] + 0.773903 Diphosphate [cytosol]

Biomass reaction E. coli biomass objective function (iML1515) - WT - with 75.37 GAM estimate: 0.000223 10-Formyltetrahydrofolate [cytosol] + 0.000223 2-Demethylmenaquinol 8 [cytosol] + 2.5e-05 [2Fe-2S] iron-sulfur cluster [cytosol] + 0.000248 [4Fe-4S] iron-sulfur cluster [cytosol] + 0.000223 5-Methyltetrahydrofolate [cytosol] + 0.000279 Acetyl-CoA [cytosol] + 0.000223 Adenosylcobalamin [cytosol] + 0.499149 L-Alanine [cytosol] + 0.000223 S-Adenosyl-L-methionine [cytosol] + 0.28742 L-Arginine [cytosol] + 0.234232 L-Asparagine [cytosol] + 0.234232 L-Aspartate [cytosol] + 75.5522 ATP [cytosol] + 2e-06 Biotin [cytosol] + 0.004952 Calcium [cytosol] + 0.000223 Chorismate [cytosol] + 0.004952 Chloride [cytosol] + 0.002944 Cardiolipin (tetrahexadecanoyl, n-C16:0) [periplasm] + 0.00229 Cardiolipin (tetrahexadec-9-enoyl, n-C16:1) [periplasm] + 0.00118 Cardiolipin (tetraoctadec-11-enoyl, n-C18:1) [periplasm] + 0.000168 Coenzyme A [cytosol] + 2.4e-05 Co2+ [cytosol] + 0.008151 Core oligosaccharide lipid A [extracellular space] + 0.129799 CTP [cytosol] + 0.000674 Copper [cytosol] + 0.088988 L-Cysteine [cytosol] + 0.024805 DATP [cytosol] + 0.025612 DCTP [cytosol] + 0.025612 DGTP [cytosol] + 0.024805 DTTP [cytosol] + 0.000223 Enterochelin [cytosol] + 0.000223 Flavin adenine dinucleotide oxidized [cytosol] + 0.006388 Fe2+ [cytosol] + 0.007428 Iron (Fe3+) [cytosol] + 0.255712 L-Glutamine [cytosol] + 0.255712 L-Glutamate [cytosol] + 0.595297 Glycine [cytosol] + 0.154187 Glycogen [cytosol] + 0.000223 Reduced glutathione [cytosol] + 0.209121 GTP [cytosol] + 70.0288 H2O [cytosol] + 0.000223 Heme O [cytosol] + 0.092056 L-Histidine [cytosol] + 0.282306 L-Isoleucine [cytosol] + 0.18569 Potassium [cytosol] + 0.437778 L-Leucine [cytosol] + 3e-06 Lipoate (protein bound) [cytosol] + 0.333448 L-Lysine [cytosol] + 3.1e-05 Malonyl CoA [cytosol] + 0.149336 L-Methionine [cytosol] + 0.008253 Magnesium [cytosol] + 0.000223 5,10-Methylenetetrahydrofolate [cytosol] + 0.000658 Manganese [cytosol] + 7e-06 Molybdate [cytosol] + 7e-06 Molybdopterin cytosine dinucleotide [cytosol] + 7e-06 Molybdopterin guanine dinucleotide [cytosol] + 0.000223 Menaquinol 8 [cytosol] + 0.001345 Two linked disacharide tripeptide murein units (uncrosslinked, middle of chain) [periplasm] + 0.000605 Two disacharide linked murein units, tripeptide crosslinked tetrapeptide (A2pm->D-ala) (middle of chain) [periplasm] + 0.005381 Two linked disacharide tetrapeptide murein units (uncrosslinked, middle of chain) [periplasm] + 0.005448 Two disacharide linked murein units, tetrapeptide corsslinked tetrapeptide (A2pm->D-ala) (middle of chain) [periplasm] + 0.000673 Three disacharide linked murein units (tetrapeptide crosslinked tetrapeptide (A2pm->D-ala) & tetrapeptide corsslinked tetrapeptide (A2pm->D-ala)) (middle of chain) [periplasm] + 0.001787 Nicotinamide adenine dinucleotide [cytosol] + 4.5e-05 Nicotinamide adenine dinucleotide - reduced [cytosol] + 0.000112 Nicotinamide adenine dinucleotide phosphate [cytosol] + 0.000335 Nicotinamide adenine dinucleotide phosphate - reduced [cytosol] + 0.012379 Ammonium [cytosol] + 0.000307 Nickel [cytosol] + 0.044164 Phosphatidylethanolamine (dihexadecanoyl, n-C16:0) [periplasm] + 0.03435 Phosphatidylethanolamine (dihexadec-9enoyl, n-C16:1) [periplasm] + 0.017704 Phosphatidylethanolamine (dioctadec-11-enoyl, n-C18:1) [periplasm] + 0.010599 Phosphatidylglycerol (dihexadecanoyl, n-C16:0) [periplasm] + 0.008244 Phosphatidylglycerol (dihexadec-9-enoyl, n-C16:1) [periplasm] + 0.004249 Phosphatidylglycerol (dioctadec-11-enoyl, n-C18:1) [periplasm] + 0.180021 L-Phenylalanine [cytosol] + 0.000223 Protoheme [cytosol] + 0.214798 L-Proline [cytosol] + 0.03327 Putrescine [cytosol] + 0.000223 Pyridoxal 5'-phosphate [cytosol] + 0.000223 Ubiquinol-8 [cytosol] + 0.000223 Riboflavin [cytosol] + 0.209684 L-Serine [cytosol] + 0.000223 Siroheme [cytosol] + 0.004126 Sulfate [cytosol] + 0.006744 Spermidine [cytosol] + 9.8e-05 Succinyl-CoA [cytosol] + 0.000223 5,6,7,8-Tetrahydrofolate [cytosol] + 0.000223 Thiamine diphosphate [cytosol] + 0.246506 L-Threonine [cytosol] + 0.055234 L-Tryptophan [cytosol] + 0.133993 L-Tyrosine [cytosol] + 5.5e-05 Undecaprenyl diphosphate [cytosol] + 0.140101 UTP [cytosol] + 0.411184 L-Valine [cytosol] + 0.000324 Zinc [cytosol] => 75.3772 ADP [cytosol] + 75.3772 H+ [cytosol] + 75.3732 Phosphate [cytosol] + 0.749831 Diphosphate [cytosol]